Biotin metabolism in Lactiplantibacillus plantarum ZJ316
Subsystem of 1284663.3 (emmamglass/PATHGENN), a genome-scale metabolic model of Lactiplantibacillus plantarum ZJ316. It holds 3 reactions and 4 genes.
The model file names no subsystems; reactions are grouped by the subsystem or pathway that their identifiers have in BiGG, VMH, KEGG or MetaCyc, so a group may be only a fragment of its pathway.
Identifiers like lpt:zj316_0903 are KEGG genes, often of other species, which seem to stand in for this genome's matching genes.

1. Biotin:CoA ligase (AMP-forming), EC 6.2.1.11, 6.3.4.10, 6.3.4.11
   BIOT + ATP → Biotinyl-5-AMP + PPi  (cytosol)
   Genes: lpt:zj316_0903 or wci:WS105_0555 or lpt:zj316_0530

2. Biotinyl-5'-AMP:apo-[carboxylase] ligase (AMP-forming), EC 6.3.4.10, 6.3.4.11, 6.3.4.15
   Apo-[carboxylase] + Biotinyl-5-AMP ⇌ AMP + 2 H+ + Holo-[carboxylase]  (cytosol)
   Genes: lpt:zj316_0903 or wci:WS105_0555 or lpt:zj316_0530

3. 7,8-Diaminononanoate:carbon-dioxide cyclo-ligase, EC 6.3.3.3
   7-8-Diaminononanoate + ATP + CO2 → Dethiobiotin + ADP + Phosphate + 3 H+  (cytosol)
   Genes: sgl:SG1466